762948.4 (emmamglass/ProbioticsAndWomensHealth): Phenylalanine, tyrosine and tryptophan biosynthesis
Organism: Rothia dentocariosa ATCC 17931
17 reactions and 21 genes.
The model file names no subsystems; reactions are grouped by the subsystem or pathway that their identifiers have in BiGG, VMH, KEGG or MetaCyc, so a group may be only a fragment of its pathway.
The model names genes by KEGG entries, such as rdn:HMPREF0733_12001. These are probably homologs, not this organism's own genes.

1. Shikimate 5-Dehydrogenase, EC 1.1.1.25, 1.1.1.282
   Shikimate + NADP <-> NADPH + H+ + 3-Dehydroshikimate  (cytosol)
   Genes: rdn:HMPREF0733_12001 or ptp:RCA23_c30470 or rdn:HMPREF0733_10885

2. 3-DEHYDROQUINATE-DEHYDRATASE-RXN, EC 4.2.1.10
   5-Dehydroquinate <-> 3-Dehydroshikimate + H2O  (cytosol)
   Genes: rdn:HMPREF0733_10468

3. L-Arogenate hydro-lyase (decarboxylating), EC 4.2.1.51, 4.2.1.91
   Pretyrosine + H+ -> H2O + CO2 + L-Phenylalanine  (cytosol)
   Genes: ipo:Ilyop_1568 or amim:MIM_c06300 or rdn:HMPREF0733_10755

4. 1-(2-Carboxyphenylamino)-1-deoxy-D-ribulose-5-phosphate, EC 4.1.1.48
   1-(2-carboxyphenylamino)-1-deoxyribulose 5-phosphate + H+ -> Indoleglycerol phosphate + H2O + CO2  (cytosol)
   Genes: rdn:HMPREF0733_11821

5. (1S,2R)-1-C-(Indol-3-Yl)Glycerol 3-Phosphate D-Glyceraldehyde-3-Phosphate-Lyase, EC 4.1.2.8, 4.2.1.20
   Indoleglycerol phosphate <-> indol + Glyceraldehyde3-phosphate  (cytosol)
   Genes: rdn:HMPREF0733_11823 or rdn:HMPREF0733_11822

6. L-Serine hydro-lyase (adding indoleglycerol-phosphate), EC 4.2.1.122, 4.2.1.20
   L-Serine + indol -> L-Tryptophan + H2O  (cytosol)
   Genes: rdn:HMPREF0733_11823 or rdn:HMPREF0733_11822

7. Dahpsyn-Rxn.N, EC 2.5.1.54, 4.1.2.15
   H2O + Phosphoenolpyruvate + D-Erythrose4-phosphate -> DAHP + Phosphate  (cytosol)
   Genes: rdn:HMPREF0733_11656

8. 3-Dehydroquinate-Synthase-Rxn.D, EC 4.2.3.4
   DAHP -> Phosphate + 5-Dehydroquinate  (cytosol)
   Genes: rdn:HMPREF0733_11998

9. ATP:shikimate 3-phosphotransferase, EC 2.7.1.71
   ATP + Shikimate <-> ADP + H+ + 3-phosphoshikimate  (cytosol)
   Genes: rdn:HMPREF0733_11999

10. 3-Phosphoshikimate 1-Carboxyvinyltransferase, EC 2.5.1.19
   3-phosphoshikimate + Phosphoenolpyruvate -> 5-O--1-Carboxyvinyl-3-phosphoshikimate + Phosphate  (cytosol)
   Genes: rdn:HMPREF0733_10031

11. Chorismate Synthase, EC 4.2.3.5
   5-O--1-Carboxyvinyl-3-phosphoshikimate -> Phosphate + Chorismate  (cytosol)
   Genes: rdn:HMPREF0733_12000

12. Chorismate Mutase, EC 5.4.99.5
   Chorismate -> Prephenate  (cytosol)
   Genes: rdn:HMPREF0733_10069

13. Prephenate Dehydratase, EC 4.2.1.51, 4.2.1.91
   Prephenate + H+ -> H2O + CO2 + Phenylpyruvate  (cytosol)
   Genes: ipo:Ilyop_1568 or amim:MIM_c06300 or rdn:HMPREF0733_10755

14. Prephenate Dehydrogenase, EC 1.3.1.12
   NAD + Prephenate -> NADH + CO2 + p-hydroxyphenylpyruvate  (cytosol)
   Genes: rdn:HMPREF0733_11630

15. ANS, EC 4.1.3.27
   L-Glutamine + Chorismate -> Pyruvate + L-Glutamate + H+ + Anthranilate  (cytosol)
   Genes: rdn:HMPREF0733_11818 or arh:AHiyo8_10230

16. ANPRT, EC 2.4.2.18
   Anthranilate + PRPP -> N-5-phosphoribosyl-anthranilate + PPi + H+  (cytosol)
   Genes: rdn:HMPREF0733_11931 or daa:AKL17_1428

17. Chorismate Pyruvate-Lyase (Amino-Accepting; Anthranilate-Forming), EC 4.1.3.27
   NH3 + Chorismate -> H2O + Pyruvate + H+ + Anthranilate  (cytosol)
   Genes: rdn:HMPREF0733_11818 or arh:AHiyo8_10230